HOT1A3_BlastKOALA_KEGG_gapfill_model_SEED_model (wosnat/HOT1A3-model): Ubiquinone and other terpenoid-quinone biosynthesis
Organism: an organism or community that the file does not name
13 reactions and 16 genes.
The model file names no subsystems; reactions are grouped by the subsystem or pathway that their identifiers have in BiGG, VMH, KEGG or MetaCyc, so a group may be only a fragment of its pathway.

1. 4 hydroxy 3 polyprenylbenzoate carboxy lyase, EC 4.1.1.-
   CO2 + 2-Polyprenylphenol <-> H+ + 4-Hydroxy-3-polyprenylbenzoate  (cytosol_0)
   Genes: ACZ81_RS17430 or ACZ81_RS00880

2. L-Tyrosine:2-oxoglutarate aminotransferase, EC 2.6.1.1, 2.6.1.5, 2.6.1.57
   2-Oxoglutarate + L-Tyrosine <-> L-Glutamate + p-hydroxyphenylpyruvate  (cytosol_0)
   Genes: ACZ81_RS16165 or ACZ81_RS11420 or ACZ81_RS11065 or ACZ81_RS12715

3. 4 Hydroxyphenylpyruvate oxygen oxidoreductase hydroxylating decarboxylating, EC 1.13.11.27
   O2 + p-hydroxyphenylpyruvate -> CO2 + Homogentisate  (cytosol_0)
   Genes: ACZ81_RS07490

4. chorismate pyruvate-lyase (4-hydroxybenzoate-forming), EC 4.1.3.40
   Chorismate -> Pyruvate + 4-Hydroxybenzoate  (cytosol_0)
   Genes: ACZ81_RS00335

5. all trans octaprenyl diphosphate 4 hydroxybenzoate 3 octaprenyltransferase, EC 2.5.1.-, 2.5.1.39
   4-Hydroxybenzoate + Farnesylfarnesylgeraniol -> PPi + H+ + 3-Octaprenyl-4-hydroxybenzoate  (cytosol_0)
   Genes: ACZ81_RS00340

6. 3 octaprenyl 4 hydroxybenzoate carboxy lyase, EC 4.1.1.-
   H+ + 3-Octaprenyl-4-hydroxybenzoate -> CO2 + 2-Octaprenylphenol  (cytosol_0)
   Genes: ACZ81_RS00880 or ACZ81_RS17430

7. rxn03394, EC 1.14.13.-
   NADPH + O2 + H+ + 2-Octaprenylphenol -> H2O + NADP + 2-Octaprenyl-6-hydroxyphenol  (cytosol_0)
   Genes: ACZ81_RS14540

8. S adenosyl L methionine 3 all trans octaprenylbenzene 1 2 diol 2 O methyltransferase, EC 2.1.1.222
   S-Adenosyl-L-methionine + 2-Octaprenyl-6-hydroxyphenol <-> S-Adenosyl-homocysteine + H+ + 2-Octaprenyl-6-methoxyphenol  (cytosol_0)
   Genes: ACZ81_RS10695 or ACZ81_RS18250

9. 3-demethylubiquinone-9 3-o-methyltransferase, EC 2.1.1.64
   S-Adenosyl-L-methionine + 2-Octaprenyl-3-methyl-5-hydroxy-6-methoxy-1,4-benzoquinone <-> S-Adenosyl-homocysteine + H+ + Ubiquinone-8  (cytosol_0)
   Genes: ACZ81_RS10695 or ACZ81_RS18250

10. rxn03396, EC 1.14.13.-
   NADPH + O2 + 2-Octaprenyl-6-methoxyphenol -> H2O + NADP + H+ + 2-Octaprenyl-6-methoxy-1,4-benzoquinone  (cytosol_0)
   Genes: ACZ81_RS14545

11. rxn03397_c0, EC 2.1.1.201
   S-Adenosyl-L-methionine + 2-Octaprenyl-6-methoxy-1,4-benzoquinone -> S-Adenosyl-homocysteine + H+ + 2-Octaprenyl-3-methyl-6-methoxy-1,4-benzoquinone  (cytosol_0)
   Genes: ACZ81_RS17515

12. 2 Octaprenyl 3 methyl 6 methoxy 1 4 benzoquinone NADPH2 oxygen oxidoreductase, EC 1.14.13.-
   NADPH + O2 + H+ + 2-Octaprenyl-3-methyl-6-methoxy-1,4-benzoquinone -> H2O + NADP + 2-Octaprenyl-3-methyl-5-hydroxy-6-methoxy-1,4-benzoquinone  (cytosol_0)
   Genes: ACZ81_RS07170

13. rxn03392, EC 1.14.13.-
   NADPH + O2 + 2-Hexaprenyl-3-methyl-6-methoxy-1,4-benzoquinone -> H2O + NADP + 2-Hexaprenyl-3-methyl-5-hydroxy-6-methoxy-1,4-benzoquinone  (cytosol_0)
   Genes: ACZ81_RS08865